Faecimonas_sp017886705_corn_gapFilled_adapted (ParkinsonLab/Chicken_microbiome): dTDP-L-rhamnose biosynthesis
Organism: an organism or community that the file does not name
10 reactions and 5 genes.

reaction | equation | compartment | EC | gene rule | PMID
rxn00704_c0: alpha-D-Glucose 1-phosphate 1,6-phosphomutase | Glucose-1-phosphate ⇌ D-glucose-6-phosphate | cytosol | 5.4.2.2, 2.7.5.1 | k141_201_268_1611 | -
rxn00778_c0: D-Ribose 1,5-phosphomutase | Ribose 1-phosphate ⇌ ribose-5-phosphate | cytosol | 5.4.2.7, 2.7.5.6 | k141_170_7948_9108 or k141_201_268_1611 | -
rxn01675_c0: dTTP:alpha-D-glucose-1-phosphate thymidylyltransferase | Glucose-1-phosphate + TTP ⇌ PPi + dTDPglucose | cytosol | 2.7.7.24 | k141_197_19032_18172 | -
rxn01997_c0: dTDPglucose 4,6-hydro-lyase | dTDPglucose → H2O + dTDP-4-oxo-6-deoxy-D-glucose | cytosol | 4.2.1.46 | k141_197_16691_15750 | -
rxn02000_c0: dTDP-4-dehydro-6-deoxy-D-glucose 3,5-epimerase | dTDP-4-oxo-6-deoxy-D-glucose ⇌ dTDP-4-oxo-L-rhamnose | cytosol | 5.1.3.13 | - | -
rxn02003_c0: dTDP-6-deoxy-L-mannose:NADP+ 4-oxidoreductase | NADP + dTDP-rhamnose ⇌ H+ + NADPH + dTDP-4-oxo-L-rhamnose | cytosol | 1.1.1.133 | k141_197_17574_16744 | -
rxn02379_c0: alpha-D-Hexose 1-phosphate 1,6-phosphomutase | alpha-D-Hexose 1-phosphate ⇌ alpha-D-Hexose 6-phosphate | cytosol | 5.4.2.2, 2.7.5.1 | k141_201_268_1611 | -
rxn03269_c0: dTDP-6-deoxy-L-mannose:NADP+ 4-oxidoreductase | NADP + GDP-L-rhamnose ⇌ H+ + NADPH + GDP-4-oxo-L-rhamnose | cytosol | 1.1.1.133 | k141_197_17574_16744 | -
rxn12204_c0: alpha-D-glucose 1,6-phosphomutase | Glucose-1-phosphate ⇌ beta-D-Glucose 6-phosphate | cytosol | 5.4.2.2, 2.7.5.1 | k141_201_268_1611 | -
rxn15115_c0: D-Ribose 1,5-phosphomutase | Ribose 1-phosphate ⇌ alpha-D-Ribose 5-phosphate | cytosol | 5.4.2.7, 2.7.5.6 | k141_170_7948_9108 or k141_201_268_1611 | -

Genes: k141_201_268_1611, k141_170_7948_9108, k141_197_19032_18172, k141_197_16691_15750, k141_197_17574_16744